# Metabolic pathways - Thalassobaculum sp. OXR-137 (part 7 of 8)
KEGG pathway thar01100
Organism: Thalassobaculum sp. OXR-137 (Prokaryotes > Bacteria > Alphaproteobacteria > Thalassobaculum)
Genes are placed on KEGG's reference pathway by orthology. The organism may not use every step.

[Further reactions]
  Protochlorophyllide <=> Chlorophyllide. Chlorophyllide + Oxidized ferredoxin + 2 ADP + 2 Orthophosphate <=> Protochlorophyllide + Reduced ferredoxin + 2 ATP + 2 H2O (R06282, EC 1.3.7.7). Catalysed by light-independent protochlorophyllide reductase subunit L: bchL (T8K17_11860); light-independent protochlorophyllide reductase subunit N: T8K17_11875; light-independent protochlorophyllide reductase subunit B: bchB (T8K17_11870).
  Heme <=> Heme O. Heme + H2O + trans,trans-Farnesyl diphosphate <=> Heme O + Diphosphate (R07411, EC 2.5.1.141). Catalysed by heme o synthase: T8K17_05955.
  Heme O <=> Heme A. Heme O + H2O + 2 Acceptor <=> Heme A + 2 Reduced acceptor (R07412, EC 1.17.99.9). Catalysed by heme a synthase: T8K17_24110.
  Hydroxyproline <=> L-1-Pyrroline-3-hydroxy-5-carboxylate. Hydroxyproline + NAD+ <=> L-1-Pyrroline-3-hydroxy-5-carboxylate + NADH + H+ (R03291, EC 1.5.1.2). Catalysed by pyrroline-5-carboxylate reductase: proC.
  Hydroxyproline <=> L-1-Pyrroline-3-hydroxy-5-carboxylate. Hydroxyproline + NADP+ <=> L-1-Pyrroline-3-hydroxy-5-carboxylate + NADPH + H+ (R03293, EC 1.5.1.2). Catalysed by pyrroline-5-carboxylate reductase: proC.
  alpha-D-Ribose 1-phosphate <=> D-Ribose 5-phosphate (R01057, EC 5.4.2.2, 5.4.2.7). Catalysed by phosphoglucomutase: T8K17_22295; phosphopentomutase: T8K17_04165.
  UMP <=> UTP. UTP + H2O <=> UMP + Diphosphate (R00662, EC 3.6.1.9). Catalysed by nucleoside triphosphate diphosphatase: mazG.
  UMP <=> Uridine. UMP + H2O <=> Uridine + Orthophosphate (R00963, EC 3.1.3.5). Catalysed by 5'-nucleotidase: T8K17_03115; 5'/3'-nucleotidase: surE.
  UMP <=> Uracil. UMP + Diphosphate <=> Uracil + 5-Phospho-alpha-D-ribose 1-diphosphate (R00966, EC 2.4.2.9). Catalysed by uracil phosphoribosyltransferase: upp (T8K17_10240).
  Thiamin diphosphate <=> Thiamin triphosphate. Thiamin diphosphate + ADP <=> Thiamin triphosphate + AMP (R11319, EC 2.7.4.3). Catalysed by adenylate kinase: T8K17_24700.
  Inositol 1-phosphate <=> myo-Inositol. Inositol 1-phosphate + H2O <=> myo-Inositol + Orthophosphate (R01185, EC 3.1.3.25). Catalysed by myo-inositol-1(or 4)-monophosphatase: T8K17_12260, T8K17_22455.
  Menaquinone <=> Menaquinol. Menaquinone + H+ + NADH <=> Menaquinol + NAD+ (R02964, EC 1.6.5.2). Catalysed by NAD(P)H dehydrogenase (quinone): T8K17_19185; NAD(P)H dehydrogenase (quinone): wrbA (T8K17_12530).
  4-Hydroxybenzoate <=> 3,4-Dihydroxybenzoate. 4-Hydroxybenzoate + Oxygen + NADPH + H+ <=> 3,4-Dihydroxybenzoate + NADP+ + H2O (R01298, EC 1.14.13.2). Catalysed by p-hydroxybenzoate 3-monooxygenase: pobA (T8K17_05790).
  2-Polyprenyl-6-methoxyphenol <=> 2-Polyprenyl-6-methoxy-1,4-benzoquinone. 2-Polyprenyl-6-methoxyphenol + Oxygen <=> 2-Polyprenyl-6-methoxy-1,4-benzoquinone + H2O (R08773, EC 1.14.13.-). Catalysed by 2-octaprenyl-6-methoxyphenol hydroxylase: T8K17_04350.
  2-Polyprenyl-6-methoxy-1,4-benzoquinone <=> 2-Polyprenyl-3-methyl-6-methoxy-1,4-benzoquinone. 2-Polyprenyl-6-methoxy-1,4-benzoquinone + S-Adenosyl-L-methionine <=> 2-Polyprenyl-3-methyl-6-methoxy-1,4-benzoquinone + S-Adenosyl-L-homocysteine (R08774). Catalysed by demethylmenaquinone methyltransferase / 2-methoxy-6-polyprenyl-1,4-benzoquinol methylase: ubiE.
  2-Polyprenyl-3-methyl-6-methoxy-1,4-benzoquinone <=> 2-Polyprenyl-3-methyl-5-hydroxy-6-methoxy-1,4-benzoquinone. 2-Polyprenyl-3-methyl-6-methoxy-1,4-benzoquinone + Reduced acceptor + Oxygen <=> 2-Polyprenyl-3-methyl-5-hydroxy-6-methoxy-1,4-benzoquinone + Acceptor + H2O (R08775, EC 1.14.13.-). Catalysed by 3-demethoxyubiquinol 3-hydroxylase: T8K17_06455.
  Links Ubiquinol and Ubiquinone. 2 Ubiquinol + Oxygen + 4 H+ <=> 2 Ubiquinone + 2 H2O + 4 H+ (R11325, EC 7.1.1.7). Catalysed by cytochrome bd ubiquinol oxidase subunit I: T8K17_14700; cytochrome bd ubiquinol oxidase subunit II: cydB (T8K17_14705).
  meso-2,6-Diaminoheptanedioate <=> UDP-N-acetylmuramoyl-L-alanyl-gamma-D-glutamyl-meso-2,6-diaminopimelate. ATP + UDP-N-acetylmuramoyl-L-alanyl-D-glutamate + meso-2,6-Diaminoheptanedioate <=> ADP + Orthophosphate + UDP-N-acetylmuramoyl-L-alanyl-gamma-D-glutamyl-meso-2,6-diaminopimelate (R02788, EC 6.3.2.13). Catalysed by UDP-N-acetylmuramoyl-L-alanyl-D-glutamate--2,6-diaminopimelate ligase: T8K17_13025.
  UDP-N-acetylmuramoyl-L-alanyl-gamma-D-glutamyl-meso-2,6-diaminopimelate <=> UDP-N-acetylmuramoyl-L-alanyl-D-glutamyl-6-carboxy-L-lysyl-D-alanyl-D-alanine. ATP + UDP-N-acetylmuramoyl-L-alanyl-gamma-D-glutamyl-meso-2,6-diaminopimelate + D-Alanyl-D-alanine <=> ADP + Orthophosphate + UDP-N-acetylmuramoyl-L-alanyl-D-glutamyl-6-carboxy-L-lysyl-D-alanyl-D-alanine (R04617, EC 6.3.2.10). Catalysed by UDP-N-acetylmuramoyl-tripeptide--D-alanyl-D-alanine ligase: murF (T8K17_13020).
  UDP-N-acetylmuramoyl-L-alanyl-D-glutamyl-6-carboxy-L-lysyl-D-alanyl-D-alanine <=> Undecaprenyl-diphospho-N-acetylmuramoyl-L-alanyl-D-glutamyl-meso-2,6-diaminopimeloyl-D-alanyl-D-alanine. UDP-N-acetylmuramoyl-L-alanyl-D-glutamyl-6-carboxy-L-lysyl-D-alanyl-D-alanine + di-trans,poly-cis-Undecaprenyl phosphate <=> UMP + Undecaprenyl-diphospho-N-acetylmuramoyl-L-alanyl-D-glutamyl-meso-2,6-diaminopimeloyl-D-alanyl-D-alanine (R05630, EC 2.7.8.13). Catalysed by phospho-N-acetylmuramoyl-pentapeptide-transferase: mraY (T8K17_13015).
  Undecaprenyl-diphospho-N-acetylmuramoyl-L-alanyl-D-glutamyl-meso-2,6-diaminopimeloyl-D-alanyl-D-alanine <=> Undecaprenyl-diphospho-N-acetylmuramoyl-(N-acetylglucosamine)-L-alanyl-D-glutamyl-meso-2,6-diaminopimeloyl-D-alanyl-D-alanine. Undecaprenyl-diphospho-N-acetylmuramoyl-L-alanyl-D-glutamyl-meso-2,6-diaminopimeloyl-D-alanyl-D-alanine + UDP-N-acetyl-alpha-D-glucosamine <=> Undecaprenyl-diphospho-N-acetylmuramoyl-(N-acetylglucosamine)-L-alanyl-D-glutamyl-meso-2,6-diaminopimeloyl-D-alanyl-D-alanine + UDP (R05032, EC 2.4.1.227). Catalysed by UDP-N-acetylglucosamine--N-acetylmuramyl-(pentapeptide) pyrophosphoryl-undecaprenol N-acetylglucosamine transferase: murG (T8K17_13000).
  UDP-glucose <=> D-Glucose 1-phosphate. UDP-glucose + H2O <=> UMP + D-Glucose 1-phosphate (R00287, EC 3.6.1.9). Catalysed by nucleoside triphosphate diphosphatase: mazG.
  Sucrose <=> D-Glucose + D-Fructose. Sucrose + H2O <=> D-Fructose + D-Glucose (R00801, EC 3.2.1.20). Catalysed by alpha-glucosidase: T8K17_00120, T8K17_00125.
  D-Glucuronolactone <=> D-Glucarate. D-Glucuronolactone + NAD+ + 2 H2O <=> D-Glucarate + NADH + H+ (R02957, EC 1.2.1.3). Catalysed by aldehyde dehydrogenase (NAD+): T8K17_07250, T8K17_17595.
  5-Dehydro-4-deoxy-D-glucarate <=> 2,5-Dioxopentanoate. 5-Dehydro-4-deoxy-D-glucarate <=> 2,5-Dioxopentanoate + H2O + CO2 (R02279, EC 4.2.1.41). Catalysed by 5-dehydro-4-deoxyglucarate dehydratase: kdgD (T8K17_21345).
  2-Dehydro-3-deoxy-L-arabinonate <=> 2,5-Dioxopentanoate. 2-Dehydro-3-deoxy-L-arabinonate <=> 2,5-Dioxopentanoate + H2O (R02278, EC 4.2.1.43). Catalysed by 2-keto-3-deoxy-L-arabinonate dehydratase: T8K17_07875.
  L-Arabinonate <=> 2-Dehydro-3-deoxy-L-arabinonate. L-Arabinonate <=> 2-Dehydro-3-deoxy-L-arabinonate + H2O (R02522, EC 4.2.1.25). Catalysed by L-arabonate dehydrase: T8K17_11645.
  O-Succinyl-L-homoserine <=> 2-Oxobutanoate. O-Succinyl-L-homoserine + H2O <=> 2-Oxobutanoate + Succinate + Ammonia (R00999, EC 2.5.1.48). Catalysed by cystathionine gamma-synthase: T8K17_21495.
  O-Succinyl-L-homoserine <=> L-Homocysteine. O-Succinyl-L-homoserine + Hydrogen sulfide <=> L-Homocysteine + Succinate (R01288, EC 2.5.1.48, 2.5.1.-). Catalysed by cystathionine gamma-synthase: T8K17_21495; O-succinylhomoserine sulfhydrylase: metZ (T8K17_07900).
  Indole-3-acetaldehyde <=> Indole-3-acetate. Indole-3-acetaldehyde + NAD+ + H2O <=> Indole-3-acetate + NADH + H+ (R02678, EC 1.2.1.3). Catalysed by aldehyde dehydrogenase (NAD+): T8K17_07250, T8K17_17595.
  (Indol-3-yl)acetamide <=> Indole-3-acetate. (Indol-3-yl)acetamide + H2O <=> Indole-3-acetate + Ammonia (R03096, EC 3.5.1.4). Catalysed by amidase: T8K17_05795, T8K17_16770, T8K17_17055, T8K17_19260, T8K17_22485.
  (Indol-3-yl)acetamide <=> 3-Indoleacetonitrile. (Indol-3-yl)acetamide <=> 3-Indoleacetonitrile + H2O (R04020, EC 4.2.1.84). Catalysed by nitrile hydratase subunit alpha: nthA (T8K17_07635); nitrile hydratase subunit beta: nthB (T8K17_07630).
  Phenylacetyl-CoA <=> Phenylacetic acid. Phenylacetyl-CoA + H2O <=> Phenylacetic acid + CoA (R09840, EC 3.1.2.-). Catalysed by acyl-CoA thioesterase: paaI (T8K17_16105).
  3-Oxoadipyl-CoA <=> 3-Oxoadipate. Succinyl-CoA + 3-Oxoadipate <=> Succinate + 3-Oxoadipyl-CoA (R02990, EC 2.8.3.6). Catalysed by 3-oxoadipate CoA-transferase, alpha subunit: T8K17_08425; 3-oxoadipate CoA-transferase, beta subunit: T8K17_08430.
  L-Formylkynurenine <=> Formylanthranilate. L-Formylkynurenine + H2O <=> Formylanthranilate + L-Alanine (R03936, EC 3.7.1.3). Catalysed by kynureninase: kynU.
  Formylanthranilate <=> Anthranilate. Formylanthranilate + H2O <=> Formate + Anthranilate (R00988, EC 3.5.1.9). Catalysed by arylformamidase: T8K17_04810.
  Anthranilate <=> L-Kynurenine. L-Kynurenine + H2O <=> Anthranilate + L-Alanine (R00987, EC 3.7.1.3). Catalysed by kynureninase: kynU.
  3-Hydroxyanthranilate <=> Cinnavalininate. 2 3-Hydroxyanthranilate + 4 Oxygen <=> Cinnavalininate + 2 Superoxide + 2 Hydrogen peroxide + 2 H+ (R02670, EC 1.11.1.21, 1.11.1.6). Catalysed by catalase: T8K17_09895; catalase-peroxidase: katG.
  Nicotinate D-ribonucleotide <=> Nicotinate. Nicotinate D-ribonucleotide + Diphosphate + ADP + Orthophosphate <=> Nicotinate + 5-Phospho-alpha-D-ribose 1-diphosphate + ATP + H2O + H+ (R01724, EC 6.3.4.21). Catalysed by nicotinate phosphoribosyltransferase: T8K17_21755.
  Nicotinate <=> Nicotinamide. Nicotinamide + H2O <=> Nicotinate + Ammonia (R01268, EC 3.5.1.19). Catalysed by nicotinamidase/pyrazinamidase: pncA (T8K17_24260).
  Nicotinate D-ribonucleotide <=> Deamino-NAD+. Deamino-NAD+ + H2O <=> AMP + Nicotinate D-ribonucleotide (R03004, EC 3.6.1.22, 3.6.1.9). Catalysed by NAD+ diphosphatase: nudC (T8K17_05925); nucleoside triphosphate diphosphatase: mazG.
  Nicotinate D-ribonucleotide <=> Nicotinate D-ribonucleoside. Nicotinate D-ribonucleotide + H2O <=> Nicotinate D-ribonucleoside + Orthophosphate (R03346, EC 3.1.3.5). Catalysed by 5'-nucleotidase: T8K17_03115; 5'/3'-nucleotidase: surE.
  Nicotinate D-ribonucleoside <=> Nicotinate. Nicotinate D-ribonucleoside + Orthophosphate <=> Nicotinate + alpha-D-Ribose 1-phosphate + H+ (R02295, EC 2.4.2.1). Catalysed by purine-nucleoside phosphorylase: T8K17_03325.
  NAD+ <=> NADP+. ATP + NAD+ <=> ADP + NADP+ (R00104, EC 2.7.1.23). Catalysed by NAD+ kinase: T8K17_15235.
  NAD+ <=> Nicotinamide. NAD+ + Histone N6-acetyl-L-lysine + H2O <=> Nicotinamide + Histone-L-lysine + O-Acetyl-ADP-ribose + H+ (R10633, EC 2.3.1.286). Catalysed by NAD-dependent protein deacetylase/lipoamidase: T8K17_02800.
  NAD+ <=> Nicotinamide. NAD+ + Protein N6-acetyl-L-lysine + H2O <=> Nicotinamide + Protein lysine + O-Acetyl-ADP-ribose + H+ (R10634, EC 2.3.1.286). Catalysed by NAD-dependent protein deacetylase/lipoamidase: T8K17_02800.
  NAD+ <=> NADP+. NADPH + NAD+ + H+ <=> NADP+ + NADH + H+ (R13176, EC 7.1.1.1). Catalysed by proton-translocating NAD(P)+ transhydrogenase subunit alpha: T8K17_09725, T8K17_09730; proton-translocating NAD(P)+ transhydrogenase subunit beta: T8K17_09720.
  dGDP <=> dGTP. dGTP + Pyruvate <=> dGDP + Phosphoenolpyruvate (R01858, EC 2.7.1.40). Catalysed by pyruvate kinase: pyk.
  dGDP <=> dGMP. ATP + dGMP <=> ADP + dGDP (R02090, EC 2.7.4.8). Catalysed by guanylate kinase: gmk.
  dCDP <=> dCMP. ATP + dCMP <=> ADP + dCDP (R01665, EC 2.7.4.25). Catalysed by CMP/dCMP kinase: cmk.
  Links Enzyme N6-(lipoyl)lysine + 4-Methyl-2-oxopentanoate and [Dihydrolipoyllysine-residue (2-methylpropanoyl)transferase] S-(3-methylbutanoyl)dihydrolipoyllysine. 4-Methyl-2-oxopentanoate + Enzyme N6-(lipoyl)lysine <=> [Dihydrolipoyllysine-residue (2-methylpropanoyl)transferase] S-(3-methylbutanoyl)dihydrolipoyllysine + CO2 (R01702, EC 1.2.4.4). Catalysed by 2-oxoisovalerate dehydrogenase E1 component subunit alpha: T8K17_21090; 2-oxoisovalerate dehydrogenase E1 component subunit beta: T8K17_21085.
  GDP-D-mannuronate <=> (beta-D-Mannuronate)n. GDP-D-mannuronate + (beta-D-Mannuronate)n <=> (beta-D-Mannuronate)n + GDP (R08692, EC 2.4.1.33). Catalysed by mannuronan synthase: T8K17_13955.
  L-Alanine <=> Pyruvate. L-Alanine + NAD+ + H2O <=> Pyruvate + Ammonia + NADH + H+ (R00396, EC 1.4.1.1). Catalysed by alanine dehydrogenase: ald (T8K17_22170).
  L-Alanine <=> D-Alanine (R00401, EC 5.1.1.1). Catalysed by alanine racemase: alr (T8K17_20840).
  Formate <=> CO2. Formate + NAD+ <=> H+ + CO2 + NADH (R00519, EC 1.17.1.9). Catalysed by formate dehydrogenase major subunit: fdhF (T8K17_20205); formate dehydrogenase iron-sulfur subunit: T8K17_20210; formate dehydrogenase subunit delta: T8K17_20195; formate dehydrogenase subunit gamma: T8K17_20215.
  4-Guanidinobutanamide <=> 4-Guanidinobutanoate. 4-Guanidinobutanamide + H2O <=> 4-Guanidinobutanoate + Ammonia (R03180, EC 3.5.1.4). Catalysed by amidase: T8K17_05795, T8K17_16770, T8K17_17055, T8K17_19260, T8K17_22485.
  L-Arginine <=> D-Arginine (R00567, EC 5.1.1.10). Catalysed by amino-acid racemase: T8K17_21950.
  D-Arginine <=> 5-Guanidino-2-oxopentanoate. D-Arginine + 2-Oxo acid <=> 5-Guanidino-2-oxopentanoate + D-Amino acid (R02924, EC 2.6.1.21). Catalysed by D-alanine transaminase: dat.
  Indole <=> L-Tryptophan. L-Serine + Indole <=> L-Tryptophan + H2O (R00674, EC 4.2.1.20). Catalysed by tryptophan synthase alpha chain: trpA; tryptophan synthase beta chain: trpB.
  3-Dehydroshikimate <=> Shikimate. Shikimate + NAD+ <=> 3-Dehydroshikimate + NADH + H+ (R06847, EC 1.1.1.24). Catalysed by quinate/shikimate dehydrogenase (NAD+): T8K17_09310.
  Pyridoxal phosphate <=> Pyridoxamine phosphate. Pyridoxamine phosphate + H2O + Oxygen <=> Pyridoxal phosphate + Ammonia + Hydrogen peroxide (R00277, EC 1.4.3.5). Catalysed by pyridoxamine 5'-phosphate oxidase: pdxH, T8K17_16365.
  Pyridoxamine phosphate <=> Pyridoxamine. ATP + Pyridoxamine <=> ADP + Pyridoxamine phosphate (R02493, EC 2.7.1.35). Catalysed by pyridoxine kinase: pdxY.
  D-Gluconic acid <=> D-Glucono-1,5-lactone. D-Glucono-1,5-lactone + H2O <=> D-Gluconic acid (R01519, EC 3.1.1.17). Catalysed by gluconolactonase: T8K17_16850, T8K17_20110, T8K17_23895.
  D-Glucono-1,5-lactone <=> beta-D-Glucose. beta-D-Glucose + NAD+ <=> D-Glucono-1,5-lactone + NADH + H+ (R01520, EC 1.1.1.47). Catalysed by glucose 1-dehydrogenase: T8K17_03395.
  D-Glucono-1,5-lactone <=> beta-D-Glucose. beta-D-Glucose + NADP+ <=> D-Glucono-1,5-lactone + NADPH + H+ (R01521, EC 1.1.1.47). Catalysed by glucose 1-dehydrogenase: T8K17_03395.
  D-Gluconic acid <=> 6-Phospho-D-gluconate. ATP + D-Gluconic acid <=> ADP + 6-Phospho-D-gluconate (R01737, EC 2.7.1.12). Catalysed by gluconokinase: T8K17_17155.
  O-Phospho-L-serine <=> L-Cysteine. O-Phospho-L-serine + Hydrogen sulfide <=> L-Cysteine + Orthophosphate (R07274, EC 2.5.1.47). Catalysed by cysteine synthase: T8K17_17765.
  Thiamine <=> 5-(2-Hydroxyethyl)-4-methylthiazole + 4-Amino-5-hydroxymethyl-2-methylpyrimidine. Thiamine + H2O <=> 4-Amino-5-hydroxymethyl-2-methylpyrimidine + 5-(2-Hydroxyethyl)-4-methylthiazole + H+ (R02133, EC 3.5.99.2). Catalysed by thiaminase (transcriptional activator TenA): tenA (T8K17_12675).
  4-Amino-5-aminomethyl-2-methylpyrimidine <=> 4-Amino-5-hydroxymethyl-2-methylpyrimidine. 4-Amino-5-aminomethyl-2-methylpyrimidine + H2O <=> 4-Amino-5-hydroxymethyl-2-methylpyrimidine + Ammonia (R09993, EC 3.5.99.2). Catalysed by thiaminase (transcriptional activator TenA): tenA.
  3-[(3aS,4S,7aS)-7a-Methyl-1,5-dioxo-octahydro-1H-inden-4-yl]propanoate <=> 3-[(3aS,4S,7aS)-7a-Methyl-1,5-dioxo-octahydro-1H-inden-4-yl]propanoyl-CoA. ATP + 3-[(3aS,4S,7aS)-7a-Methyl-1,5-dioxo-octahydro-1H-inden-4-yl]propanoate + CoA <=> AMP + Diphosphate + 3-[(3aS,4S,7aS)-7a-Methyl-1,5-dioxo-octahydro-1H-inden-4-yl]propanoyl-CoA (R10769, EC 6.2.1.41). Catalysed by HIP---CoA ligase: T8K17_24510.
  Thymine <=> Thymidine. Thymidine + Orthophosphate <=> Thymine + 2-Deoxy-D-ribose 1-phosphate (R01570, EC 2.4.2.4). Catalysed by thymidine phosphorylase: deoA (T8K17_04170).
  dTTP <=> dTMP. dTTP + H2O <=> dTMP + Diphosphate (R11323, EC 3.6.1.9). Catalysed by nucleoside triphosphate diphosphatase: mazG.
  Thymidine <=> dTMP. dTMP + H2O <=> Thymidine + Orthophosphate (R01569, EC 3.1.3.5, 3.1.3.89). Catalysed by 5'-nucleotidase: T8K17_03115; 5'/3'-nucleotidase: surE; 5'-nucleotidase: T8K17_13460.
  Pimeloyl-CoA <=> 6-Carboxyhex-2-enoyl-CoA. Pimeloyl-CoA + NAD+ <=> 6-Carboxyhex-2-enoyl-CoA + NADH + H+ (R05311, EC 1.3.1.62). Catalysed by pimeloyl-CoA dehydrogenase large subunit: T8K17_20010; pimeloyl-CoA dehydrogenase small subunit: T8K17_20005.
  3-Hydroxypimeloyl-CoA <=> 3-Oxopimeloyl-CoA. 3-Hydroxypimeloyl-CoA + NAD+ <=> 3-Oxopimeloyl-CoA + NADH + H+ (R05305, EC 1.1.1.35). Catalysed by 3-hydroxyacyl-CoA dehydrogenase: T8K17_19610.
  3-Oxopimeloyl-CoA <=> Glutaryl-CoA. 3-Oxopimeloyl-CoA + CoA <=> Glutaryl-CoA + Acetyl-CoA (R05586, EC 2.3.1.16). Catalysed by acetyl-CoA acyltransferase: T8K17_20015.
  Biotin <=> Biotinyl-5'-AMP. ATP + Biotin <=> Diphosphate + Biotinyl-5'-AMP (R01074, EC 6.3.4.15). Catalysed by BirA family transcriptional regulator, biotin operon repressor / biotin---[acetyl-CoA-carboxylase] ligase: T8K17_05805.
  Biotinyl-5'-AMP <=> Holo-[carboxylase]. Biotinyl-5'-AMP + Apo-[carboxylase] <=> AMP + Holo-[carboxylase] (R05145, EC 6.3.4.15). Catalysed by BirA family transcriptional regulator, biotin operon repressor / biotin---[acetyl-CoA-carboxylase] ligase: T8K17_05805.
  (S)-Allantoin <=> (R)(-)-Allantoin (R03925, EC 5.1.99.3). Catalysed by allantoin racemase: T8K17_21355.
  (S)-Ureidoglycolate <=> Urea. (S)-Ureidoglycolate <=> Glyoxylate + Urea (R00776, EC 4.3.2.3). Catalysed by ureidoglycolate lyase: T8K17_00855.
  Urea-1-carboxylate <=> CO2. Urea-1-carboxylate + H2O <=> 2 CO2 + 2 Ammonia (R00005, EC 3.5.1.54). Catalysed by allophanate hydrolase: atzF (T8K17_00235).
  Urea <=> HCO3-. Urea + 2 H2O <=> HCO3- + 2 Ammonia (R13420, EC 3.5.1.5). Catalysed by urease subunit alpha: ureC (T8K17_01445); urease subunit gamma: T8K17_01450.
  HCO3- <=> CO2. HCO3- + H+ <=> CO2 + H2O (R10092, EC 4.2.1.1). Catalysed by carbonic anhydrase: T8K17_11105; carbonic anhydrase: T8K17_00750.
  Maltose <=> D-Glucose. Maltose + H2O <=> 2 D-Glucose (R00028, EC 3.2.1.20). Catalysed by alpha-glucosidase: T8K17_00120, T8K17_00125.
  Maltose <=> D-Glucose. Amylose + n D-Glucose <=> n Maltose (R05196, EC 2.4.1.25). Catalysed by 4-alpha-glucanotransferase: malQ.
  Tetrahydrobiopterin <=> 4a-Hydroxytetrahydrobiopterin. L-Phenylalanine + Tetrahydrobiopterin + Oxygen <=> L-Tyrosine + 4a-Hydroxytetrahydrobiopterin (R07211, EC 1.14.16.1). Catalysed by phenylalanine-4-hydroxylase: phhA.
  4a-Hydroxytetrahydrobiopterin <=> Dihydrobiopterin. 4a-Hydroxytetrahydrobiopterin <=> Dihydrobiopterin + H2O (R04734, EC 4.2.1.96). Catalysed by 4a-hydroxytetrahydrobiopterin dehydratase: T8K17_11555.
  Tetrahydrobiopterin <=> 7,8-Dihydrobiopterin. Tetrahydrobiopterin + NADP+ <=> 7,8-Dihydrobiopterin + NADPH + H+ (R11765, EC 1.5.1.3). Catalysed by dihydrofolate reductase: T8K17_00630.
  1-Hydroxy-1,2-dihydrolycopene <=> 3,4-Dihydroanhydrorhodovibrin. 1-Hydroxy-1,2-dihydrolycopene + S-Adenosyl-L-methionine <=> 3,4-Dihydroanhydrorhodovibrin + S-Adenosyl-L-homocysteine (R07527, EC 2.1.1.210). Catalysed by demethylspheroidene O-methyltransferase: T8K17_11755.
  3,4-Dihydroanhydrorhodovibrin <=> 3',4'-Dihydrorhodovibrin. 3,4-Dihydroanhydrorhodovibrin + H2O <=> 3',4'-Dihydrorhodovibrin (R07528, EC 4.2.1.131). Catalysed by carotenoid 1,2-hydratase: T8K17_11740.
  3',4'-Dihydrorhodovibrin <=> 3,4,3',4'-Tetrahydrospirilloxanthin. 3',4'-Dihydrorhodovibrin + S-Adenosyl-L-methionine <=> 3,4,3',4'-Tetrahydrospirilloxanthin + S-Adenosyl-L-homocysteine (R07529, EC 2.1.1.210). Catalysed by demethylspheroidene O-methyltransferase: T8K17_11755.
  (2R)-3-Sulfolactate <=> 3-Sulfopyruvate. (2R)-3-Sulfolactate + NADP+ <=> 3-Sulfopyruvate + NADPH + H+ (R07137, EC 1.1.1.338). Catalysed by (2R)-3-sulfolactate dehydrogenase (NADP+): T8K17_05770.
  (2R)-3-Sulfolactate <=> Pyruvate. (2R)-3-Sulfolactate <=> Pyruvate + HSO3- (R07633, EC 4.4.1.24). Catalysed by (2R)-sulfolactate sulfo-lyase subunit alpha: T8K17_19800; (2R)-sulfolactate sulfo-lyase subunit beta: T8K17_19795.
  Reduced FMN <=> FMN. Reduced FMN + NADP+ <=> FMN + NADPH + H+ (R05706, EC 1.5.1.39). Catalysed by FMN reductase [NAD(P)H]: T8K17_02870.
  S-(Hydroxymethyl)glutathione <=> S-Formylglutathione. S-(Hydroxymethyl)glutathione + NAD+ <=> S-Formylglutathione + NADH + H+ (R06983, EC 1.1.1.284). Catalysed by S-(hydroxymethyl)glutathione dehydrogenase / alcohol dehydrogenase: T8K17_17630.
  N-Methyl-L-glutamate <=> Formaldehyde. N-Methyl-L-glutamate + Acceptor + H2O <=> L-Glutamate + Formaldehyde + Reduced acceptor (R00609, EC 1.5.99.5). Catalysed by methylglutamate dehydrogenase subunit A: T8K17_15220; methylglutamate dehydrogenase subunit B: T8K17_15215; methylglutamate dehydrogenase subunit C: T8K17_15210; methylglutamate dehydrogenase subunit D: T8K17_15205.
  D-Galacturonate <=> D-Galactaro-1,5-lactone. D-Galacturonate + NAD+ <=> D-Galactaro-1,5-lactone + NADH + H+ (R10841, EC 1.1.1.203). Catalysed by uronate dehydrogenase: T8K17_21350.
  Molybdoenzyme molybdenum cofactor <=> Guanylyl molybdenum cofactor. Molybdoenzyme molybdenum cofactor + GTP <=> Guanylyl molybdenum cofactor + Diphosphate (R11581, EC 2.7.7.77). Catalysed by molybdenum cofactor guanylyltransferase: mobA (T8K17_15250).
  Molybdoenzyme molybdenum cofactor <=> Cytidylyl molybdenum cofactor. Molybdoenzyme molybdenum cofactor + CTP <=> Cytidylyl molybdenum cofactor + Diphosphate (R11582, EC 2.7.7.76). Catalysed by molybdenum cofactor cytidylyltransferase: T8K17_16400.
  Ureidoacrylate <=> Aminoacrylate. Ureidoacrylate + H2O <=> Aminoacrylate + Carbamate (R09980, EC 3.5.1.110). Catalysed by ureidoacrylate peracid hydrolase: T8K17_21850.
  Sarcosine <=> Betaine. 2 S-Adenosyl-L-methionine + Sarcosine <=> 2 S-Adenosyl-L-homocysteine + Betaine (R10061, EC 2.1.1.157). Catalysed by glycine/sarcosine/dimethylglycine N-methyltransferase: T8K17_03145.
  5-Oxoproline <=> L-Glutamate. ATP + 5-Oxoproline + 2 H2O <=> ADP + Orthophosphate + L-Glutamate (R00251, EC 3.5.2.9). Catalysed by 5-oxoprolinase (ATP-hydrolysing) subunit A: T8K17_19480.
  Propanoate <=> Propanoyl-CoA. ATP + Propanoate + CoA <=> ADP + Orthophosphate + Propanoyl-CoA (R00920, EC 6.2.1.13). Catalysed by acetate---CoA ligase (ADP-forming): T8K17_06625, T8K17_23750.
  Propanoate <=> Propanoyl-CoA. ATP + Propanoate + CoA <=> AMP + Diphosphate + Propanoyl-CoA (R00925, EC 6.2.1.1, 6.2.1.17). Catalysed by acetyl-CoA synthetase: T8K17_07385, T8K17_09065, acs; propionyl-CoA synthetase: T8K17_03390.
  D-Tagatose 6-phosphate <=> D-Tagatose 1,6-bisphosphate. D-Tagatose 6-phosphate + ATP <=> D-Tagatose 1,6-bisphosphate + ADP (R03236, EC 2.7.1.11). Catalysed by ATP-dependent phosphofructokinase / diphosphate-dependent phosphofructokinase: T8K17_10915.
  myo-Inositol 4-phosphate <=> myo-Inositol. myo-Inositol 4-phosphate + H2O <=> myo-Inositol + Orthophosphate (R01186, EC 3.1.3.25). Catalysed by myo-inositol-1(or 4)-monophosphatase: T8K17_12260, T8K17_22455.
  Agmatine <=> N-Carbamoylputrescine. Agmatine + H2O <=> N-Carbamoylputrescine + Ammonia (R01416, EC 3.5.3.12). Catalysed by agmatine deiminase: aguA (T8K17_03970).
  N-Carbamoylputrescine <=> Putrescine. N-Carbamoylputrescine + H2O <=> Putrescine + CO2 + Ammonia (R01152, EC 3.5.1.53). Catalysed by N-carbamoylputrescine amidase: aguB (T8K17_22075).
  4-Aminobutyraldehyde <=> 4-Aminobutanoate. 4-Aminobutyraldehyde + NADP+ + H2O <=> 4-Aminobutanoate + NADPH + H+ (R01986, EC 1.2.1.3). Catalysed by aldehyde dehydrogenase (NAD+): T8K17_07250, T8K17_17595.
  4-Aminobutyraldehyde <=> 4-Aminobutanoate. 4-Aminobutyraldehyde + NAD+ + H2O <=> 4-Aminobutanoate + NADH + H+ (R02549, EC 1.2.1.3). Catalysed by aldehyde dehydrogenase (NAD+): T8K17_07250, T8K17_17595.
  Putrescine <=> 4-Aminobutyraldehyde. Putrescine + Pyruvate <=> 4-Aminobutyraldehyde + L-Alanine (R08714, EC 2.6.1.113). Catalysed by putrescine---pyruvate transaminase: T8K17_08105, T8K17_22130.
  5-Hydroxy-N-formylkynurenine <=> 5-Hydroxykynurenine. 5-Hydroxy-N-formylkynurenine + H2O <=> 5-Hydroxykynurenine + Formate (R04911, EC 3.5.1.9). Catalysed by arylformamidase: T8K17_04810.
  3,4-Dihydroxymandelaldehyde <=> 3,4-Dihydroxyphenylethyleneglycol. 3,4-Dihydroxyphenylethyleneglycol + NAD+ <=> 3,4-Dihydroxymandelaldehyde + NADH + H+ (R04880, EC 1.1.1.1). Catalysed by S-(hydroxymethyl)glutathione dehydrogenase / alcohol dehydrogenase: T8K17_17630; alcohol dehydrogenase, propanol-preferring: T8K17_23775.
  Creatine <=> Sarcosine. Creatine + H2O <=> Sarcosine + Urea (R01566, EC 3.5.3.3). Catalysed by creatinase: T8K17_05570.
  Creatinine <=> Creatine. Creatinine + H2O <=> Creatine (R01884, EC 3.5.2.10). Catalysed by creatinine amidohydrolase: T8K17_14560, T8K17_16170.
  Creatinine <=> N-Methylhydantoin. Creatinine + H2O <=> N-Methylhydantoin + Ammonia (R02922, EC 3.5.4.21). Catalysed by cytosine/creatinine deaminase: T8K17_21285.
  N-Methylhydantoin <=> N-Carbamoylsarcosine. ATP + N-Methylhydantoin + 2 H2O <=> ADP + Orthophosphate + N-Carbamoylsarcosine (R03187, EC 3.5.2.14). Catalysed by N-methylhydantoinase A: T8K17_01705, T8K17_08875, T8K17_09000, T8K17_15010, T8K17_17845, T8K17_21360, T8K17_21905, T8K17_23245, T8K17_26015; N-methylhydantoinase B: T8K17_01700, T8K17_08865, T8K17_08995, T8K17_15005, T8K17_17840, T8K17_21365, T8K17_21900, T8K17_23240, T8K17_26020.
  L-Glutamate 5-semialdehyde <=> L-Glutamate. L-Glutamate 5-semialdehyde + NAD+ + H2O <=> L-Glutamate + NADH + H+ (R00245, EC 1.2.1.88). Catalysed by RHH-type transcriptional regulator, proline utilization regulon repressor / proline dehydrogenase / delta 1-pyrroline-5-carboxylate dehydrogenase: putA.
  3'-Phosphoadenylyl sulfate <=> Adenylyl sulfate. 3'-Phosphoadenylyl sulfate + H2O <=> Adenylyl sulfate + Orthophosphate (R00508, EC 3.1.3.7). Catalysed by 3'(2'), 5'-bisphosphate nucleotidase: cysQ (T8K17_14505).
  D-Galactose <=> D-Galactono-1,4-lactone. D-Galactose + NAD+ <=> D-Galactono-1,4-lactone + NADH + H+ (R01094, EC 1.1.1.48). Catalysed by galactose dehydrogenase: T8K17_03170.
  D-Galactose <=> D-Galactono-1,4-lactone. D-Galactose + NADP+ <=> D-Galactono-1,4-lactone + NADPH + H+ (R01097, EC 1.1.1.120, 1.1.1.48). Catalysed by galactose dehydrogenase: T8K17_03170.
  UDP-L-arabinose <=> UDP-L-arabinofuranose (R09009, EC 5.4.99.9). Catalysed by UDP-galactopyranose mutase: T8K17_08520.
  sn-Glycerol 3-phosphate <=> Glycerone phosphate. sn-Glycerol 3-phosphate + NAD+ <=> Glycerone phosphate + NADH + H+ (R00842, EC 1.1.1.94). Catalysed by glycerol-3-phosphate dehydrogenase (NAD(P)+): T8K17_12410.
  sn-Glycerol 3-phosphate <=> Glycerone phosphate. sn-Glycerol 3-phosphate + NADP+ <=> Glycerone phosphate + NADPH + H+ (R00844, EC 1.1.1.94). Catalysed by glycerol-3-phosphate dehydrogenase (NAD(P)+): T8K17_12410.
  sn-Glycerol 3-phosphate <=> Glycerol. ATP + Glycerol <=> ADP + sn-Glycerol 3-phosphate (R00847, EC 2.7.1.30). Catalysed by glycerol kinase: glpK (T8K17_17000).
  sn-Glycerol 3-phosphate <=> Glycerone phosphate. sn-Glycerol 3-phosphate + FAD <=> Glycerone phosphate + FADH2 (R00848, EC 1.1.5.3). Catalysed by glycerol-3-phosphate dehydrogenase: glpD (T8K17_13885), glpD (T8K17_17005).
  sn-Glycerol 3-phosphate <=> 1-Acyl-sn-glycerol 3-phosphate. Acyl phosphate + sn-Glycerol 3-phosphate <=> 1-Acyl-sn-glycerol 3-phosphate + Orthophosphate (R12241, EC 2.3.1.275). Catalysed by acyl phosphate:glycerol-3-phosphate acyltransferase: plsY (T8K17_20395).
  Phosphatidylethanolamine <=> Phosphatidate. Phosphatidylethanolamine + H2O <=> Ethanolamine + Phosphatidate (R02051, EC 3.1.4.4). Catalysed by phospholipase D1/2: T8K17_16135.
  CDP-diacylglycerol <=> Phosphatidylglycerophosphate. CDP-diacylglycerol + sn-Glycerol 3-phosphate <=> CMP + Phosphatidylglycerophosphate (R01801, EC 2.7.8.5). Catalysed by CDP-diacylglycerol---glycerol-3-phosphate 3-phosphatidyltransferase: pgsA (T8K17_11035).
  Phosphatidylglycerophosphate <=> Phosphatidylglycerol. Phosphatidylglycerophosphate + H2O <=> Phosphatidylglycerol + Orthophosphate (R02029, EC 3.1.3.27). Catalysed by phosphatidylglycerophosphatase A: T8K17_18585.
  D-Glucose 6-phosphate <=> D-Glucose. ATP + D-Glucose <=> ADP + D-Glucose 6-phosphate (R00299, EC 2.7.1.2). Catalysed by glucokinase: glk.
  D-Glucose 6-phosphate <=> D-Fructose 6-phosphate (R00771, EC 5.3.1.9). Catalysed by glucose-6-phosphate isomerase: T8K17_05845.
  D-Ornithine <=> 5-Amino-2-oxopentanoic acid. D-Ornithine + 2-Oxo acid <=> 5-Amino-2-oxopentanoic acid + D-Amino acid (R02459, EC 2.6.1.21). Catalysed by D-alanine transaminase: dat.
  Glutathione <=> Cys-Gly. Glutathione + H2O <=> Cys-Gly + L-Glutamate (R00494, EC 3.4.19.13). Catalysed by gamma-glutamyltranspeptidase / glutathione hydrolase: T8K17_00930, T8K17_02070, T8K17_07100, T8K17_07500, T8K17_09960, T8K17_14410, ggt (T8K17_16715), ggt (T8K17_23720).
  Cys-Gly <=> Glycine + L-Cysteine. Cys-Gly + H2O <=> L-Cysteine + Glycine (R00899, EC 3.4.11.1, 3.4.11.2). Catalysed by leucyl aminopeptidase: T8K17_06320, T8K17_19740; aminopeptidase N: pepN (T8K17_19355).
  Glutathione <=> (5-L-Glutamyl)-L-amino acid. Glutathione + L-Amino acid <=> Cys-Gly + (5-L-Glutamyl)-L-amino acid (R01262, EC 2.3.2.2). Catalysed by gamma-glutamyltranspeptidase / glutathione hydrolase: T8K17_00930, T8K17_02070, T8K17_07100, T8K17_07500, T8K17_09960, T8K17_14410, ggt.
  Glutathione <=> R-S-Glutathione. RX + Glutathione <=> Halide + R-S-Glutathione (R03522, EC 2.5.1.18). Catalysed by glutathione S-transferase: T8K17_01595, T8K17_03885, T8K17_04395, T8K17_06270, T8K17_06325, T8K17_09805, T8K17_10715, T8K17_12510, T8K17_13085, T8K17_15370, T8K17_20080, T8K17_21275, T8K17_21280, T8K17_21810, T8K17_22070.
  R-S-Glutathione <=> R-S-Cysteinylglycine. R-S-Glutathione + H2O <=> R-S-Cysteinylglycine + L-Glutamate (R03916, EC 2.3.2.2). Catalysed by gamma-glutamyltranspeptidase / glutathione hydrolase: T8K17_00930, T8K17_02070, T8K17_07100, T8K17_07500, T8K17_09960, T8K17_14410, ggt.
  R-S-Cysteinylglycine <=> S-Substituted L-cysteine. R-S-Cysteinylglycine + H2O <=> S-Substituted L-cysteine + Glycine (R04951, EC 3.4.11.1, 3.4.11.2). Catalysed by leucyl aminopeptidase: T8K17_06320, T8K17_19740; aminopeptidase N: pepN.
  Glutathione disulfide <=> Glutathione. 2 Glutathione + NADP+ <=> Glutathione disulfide + NADPH + H+ (R00115, EC 1.8.1.7). Catalysed by glutathione reductase (NADPH): gor (T8K17_22210).
  Glutathione <=> 5-Oxoproline + Cys-Gly. Glutathione <=> Cys-Gly + 5-Oxoproline (R11861, EC 4.3.2.7). Catalysed by glutathione-specific gamma-glutamylcyclotransferase: T8K17_05710, T8K17_06390.
  Glutathione disulfide <=> Glutathione. Hydrogen peroxide + 2 Glutathione <=> Glutathione disulfide + 2 H2O (R00274, EC 1.11.1.9). Catalysed by glutathione peroxidase: T8K17_02305.
  Glutathione disulfide <=> Glutathione. 2 Glutathione + ROOH <=> Glutathione disulfide + H2O + ROH (R12578, EC 1.11.1.27). Catalysed by glutaredoxin/glutathione-dependent peroxiredoxin: T8K17_10300.
  L-Fuculose 1-phosphate <=> Glycerone phosphate. L-Fuculose 1-phosphate <=> Glycerone phosphate + (S)-Lactaldehyde (R02262, EC 4.1.2.17). Catalysed by L-fuculose-phosphate aldolase: T8K17_01670.
